One subsystem of iCBI665 (TrinhLab/ctherm-gem), a genome-scale metabolic model of an organism or community that the file does not name: 60 reactions and 77 genes.
The model file names no subsystems; reactions are grouped by the subsystem or pathway that their identifiers have in BiGG, VMH, KEGG or MetaCyc, so a group may be only a fragment of its pathway.

- 2 5 Aminolevulinate → 2 H2O + H plus + Porphobilinogen in the cytosol_0. 5 aminolevulinate hydro lyase adding 5 aminolevulinate and cyclizing porphobilinogen forming (EC 4.2.1.24), encoded by CLO1313_RS00595_CDS_1.
- L Aspartate + H plus → beta Alanine + CO2 in the cytosol_0. L aspartate 1 carboxy lyase beta alanine forming (EC 4.1.1.11, 4.1.1.15), encoded by CLO1313_RS06685_CDS_1.
- beta Alanine + ATP + Pantoate → AMP + 2 H plus + PAN + PPi in the cytosol_0. Pantoate beta alanine ligase AMP forming (EC 6.3.2.1), encoded by CLO1313_RS06680_CDS_1.
- Dihydrofolate + H plus + NADPH → NADP + Tetrahydrofolate in the cytosol_0. 5 6 7 8 tetrahydrofolate NADP plus oxidoreductase (EC 1.5.1.3), encoded by CLO1313_RS05255_CDS_1 or CLO1313_RS09110_CDS_1.
- 3 H plus + Siroheme ⇌ Fe2+ + Sirochlorin in the cytosol_0. CustomReaction (EC 4.99.1.4), encoded by CLO1313_RS00580_CDS_1.
- L Alanine + H plus + Pimeloyl CoA ⇌ 8 Amino 7 oxononanoate + CO2 + CoA in the cytosol_0. 6 Carboxyhexanoyl CoA L alanine C carboxyhexanoyltransferase decarboxylating (EC 2.3.1.47), encoded by CLO1313_RS11210_CDS_1.
- 8 Amino 7 oxononanoate + S Adenosyl L methionine ⇌ S Adenosyl 4 methylthio 2 oxobutanoate + 7 8 Diaminononanoate in the cytosol_0. S Adenosyl L methionine 8 amino 7 oxononanoate aminotransferase (EC 2.6.1.62), encoded by CLO1313_RS11195_CDS_1.
- ATP + CO2 + 7 8 Diaminononanoate → ADP + Dethiobiotin + 3 H plus + Phosphate in the cytosol_0. 7 8 Diaminononanoate carbon dioxide cyclo ligase (EC 6.3.3.3), encoded by CLO1313_RS11215_CDS_1.
- R 4 Phosphopantothenoyl L cysteine + H plus → CO2 + Phosphopantetheine in the cytosol_0. N R 4 Phosphopantothenoyl L cysteine carboxy lyase (EC 4.1.1.36), encoded by CLO1313_RS04825_CDS_1.
- H plus + PRPP + Quinolinate → CO2 + Nicotinate ribonucleotide + PPi in the cytosol_0. Nicotinate nucleotide pyrophosphate phosphoribosyltransferase carboxylating (EC 2.4.2.19), encoded by CLO1313_RS15330_CDS_1.
- Dimethylbenzimidazole + Nicotinate ribonucleotide → alpha Ribazole 5 phosphate + H plus + Niacin in the cytosol_0. Nicotinate nucleotide dimethylbenzimidazole phospho D ribosyltransferase (EC 2.4.2.21), encoded by CLO1313_RS04910_CDS_1.
- alpha Ribazole 5 phosphate + H2O → Phosphate + alpha Ribazole in the cytosol_0. R04594 (EC 3.1.3.73), encoded by CLO1313_RS07660_CDS_1 or CLO1313_RS06455_CDS_1 or CLO1313_RS03645_CDS_1 or CLO1313_RS00415_CDS_1.
- Adenosylcobinamide GDP + alpha Ribazole → Calomide + GMP + H plus in the cytosol_0. R05223 (EC 2.7.8.26), encoded by CLO1313_RS03640_CDS_1.
- 5 Amino 6 5 phosphoribosylaminouracil + H plus + NADPH → 5 Amino 6 5 phosphoribitylaminouracil + NADP in the cytosol_0. 5 amino 6 5 phosphoribitylaminouracil NADP plus 1 oxidoreductase (EC 1.1.1.193), encoded by CLO1313_RS10785_CDS_1.
- 2 5 Diamino 6 5 phosphoribosylamino 4 pyrimidineone + H2O + H plus → 5 Amino 6 5 phosphoribosylaminouracil + NH3 in the cytosol_0. 2 5 Diamino 6 hydroxy 4 5 phosphoribosylamino pyrimidine 2 aminohydrolase (EC 3.5.4.26), encoded by CLO1313_RS10785_CDS_1.
- L Glutamyl tRNA Glu + H plus + NADPH → L Glutamate1 semialdehyde + NADP + tRNA Glu in the cytosol_0. L glutamate semialdehyde NADP plus oxidoreductaseL glutamyl tRNAGlu forming (EC 1.2.1.70), encoded by CLO1313_RS00575_CDS_1.
- 5 Aminolevulinate ⇌ L Glutamate1 semialdehyde in the cytosol_0. S 4 Amino 5 oxopentanoate 4 5 aminomutase (EC 5.4.3.8), encoded by CLO1313_RS00600_CDS_1.
- ATP + L Glutamate + tRNA Glu → AMP + L Glutamyl tRNA Glu + H plus + PPi in the cytosol_0. L glutamate tRNAGlu ligase AMP forming (EC 6.1.1, 6.1.1.17, 6.1.1.24), encoded by CLO1313_RS07965_CDS_1.
- Adenosyl cobinamide phosphate + GTP ⇌ Adenosylcobinamide GDP + H plus + PPi in the cytosol_0. R05222 (EC 2.7.7.62), encoded by CLO1313_RS03635_CDS_1.
- Glyceraldehyde3 phosphate + H plus + Pyruvate → CO2 + 1 deoxy D xylulose5 phosphate in the cytosol_0. 1 Deoxy D xylulose 5 phosphate pyruvate lyase carboxylating (EC 2.2.1.7), encoded by CLO1313_RS07055_CDS_1.
- ATP + Cobinamide + H plus → Adenosyl cobinamide + Triphosphate in the cytosol_0. ATP cobinamide Cobeta adenosyltransferase (EC 2.5.1.17), encoded by CLO1313_RS06355_CDS_1.
- Adenosyl cobinamide + ATP → Adenosyl cobinamide phosphate + ADP + H plus in the cytosol_0. R05221 (EC 2.7.1.156), encoded by CLO1313_RS03635_CDS_1.
- 1 Hydroxy 2 methyl 2 butenyl 4 diphosphate + H plus + NADH → H2O + Isopentenyldiphosphate + NAD in the cytosol_0. isopentenyl diphosphate NAD plus oxidoreductase (EC 1.17.1.2), encoded by CLO1313_RS15600_CDS_1.
- Farnesyldiphosphate + 8 Isopentenyldiphosphate → 8 H plus + 8 PPi + Bactoprenyl diphosphate in the cytosol_0. Undecaprenyl diphosphate synthase (EC 2.5.1, 2.5.1.31, 2.5.1.), encoded by CLO1313_RS06175_CDS_1.
- 1 Hydroxy 2 methyl 2 butenyl 4 diphosphate + H plus + NADH → DMAPP + H2O + NAD in the cytosol_0. R08210 (EC 1.17.1.2), encoded by CLO1313_RS15600_CDS_1.
- 2 6 7 Dimethyl 8 1 D ribityllumazine + H plus → 4 1 D Ribitylamino 5 aminouracil + Riboflavin in the cytosol_0. 6 7 Dimethyl 8 1 D ribityllumazine 6 7 dimethyl 8 1 D ribityllumazine 2 3 butanediyltransferase (EC 2.5.1.9), encoded by CLO1313_RS10780_CDS_1.
- ATP + Riboflavin → ADP + FMN + H plus in the cytosol_0. ATP riboflavin 5 phosphotransferase (EC 2.7.1.26), encoded by CLO1313_RS06245_CDS_1 or CLO1313_RS06260_CDS_1.
- ATP + FMN → FAD + PPi in the cytosol_0. ATP FMN adenylyltransferase (EC 2.7.7.2), encoded by CLO1313_RS06245_CDS_1.
- 2 Dehydropantoate + H plus + NADPH → NADP + Pantoate in the cytosol_0. Pantoate NADP plus 2 oxidoreductase (EC 1.1.1.169), encoded by Unknown.
- Farnesyldiphosphate + 5 Isopentenyldiphosphate → 5 H plus + Farnesylfarnesylgeraniol + 5 PPi in the cytosol_0. CustomReaction (EC 2.5.1.90), encoded by CLO1313_RS08450_CDS_1.
- ATP + H2O + Niacin + PRPP → ADP + H plus + Nicotinate ribonucleotide + Phosphate + PPi in the cytosol_0. nicotinic acid mononucleotide pyrophosphorylase (EC 6.3.4.21), encoded by CLO1313_RS05505_CDS_1.
- ATP + PAN → 4 phosphopantothenate + ADP + H plus in the cytosol_0. ATP pantothenate 4 phosphotransferase (EC 2.7.1.33), encoded by CLO1313_RS00905_CDS_1.
- 4 phosphopantothenate + CTP + L Cysteine → R 4 Phosphopantothenoyl L cysteine + CMP + 2 H plus + PPi in the cytosol_0. 4 Phosphopantothenate L cysteine ligase (EC 6.3.2.5), encoded by CLO1313_RS04825_CDS_1.
- H2O + 4 Porphobilinogen → Hydroxymethylbilane + 4 NH3 in the cytosol_0. porphobilinogen 4 2 carboxyethyl 3 carboxymethylpyrrol 2 ylmethyltransferase hydrolysing (EC 2.5.1.61, 4.3.1.8), encoded by CLO1313_RS00585_CDS_1.
- ATP + NAD → ADP + H plus + NADP in the cytosol_0. ATP NAD plus 2 phosphotransferase (EC 2.7.1.23), encoded by CLO1313_RS07110_CDS_1.
- ATP + Dephospho CoA → ADP + CoA + H plus in the cytosol_0. ATP dephospho CoA 3 phosphotransferase (EC 2.7.1.24), encoded by CLO1313_RS06770_CDS_1.
- GTP + 3 H2O → 2 5 Diamino 6 5 phosphoribosylamino 4 pyrimidineone + Formate + 3 H plus + PPi in the cytosol_0. GTP 7 8 8 9 dihydrolase diphosphate forming (EC 3.5.4.25), encoded by CLO1313_RS10775_CDS_1.
- ATP + GTP → AMP + Guanosine 5 triphosphate 3 diphosphate + 2 H plus in the cytosol_0. ATP GTP 3 diphosphotransferase (EC 2.7.6.5), encoded by CLO1313_RS04655_CDS_1.
- Guanosine 5 triphosphate 3 diphosphate + H2O → H plus + Phosphate + Guanosine 3 5 bisdiphosphate in the cytosol_0. guanosine 3 diphosphate 5 triphosphate 5 phosphohydrolase (EC 3.6.1.11, 3.6.1.40), encoded by CLO1313_RS00855_CDS_1.
- H2O + Guanosine 3 5 bisdiphosphate → GDP + PPi in the cytosol_0. guanosine 3 5 bisdiphosphate 3 diphosphohydrolase (EC 3.1.7.2), encoded by CLO1313_RS04655_CDS_1.
- H2O + TPP → 2 H plus + Phosphate + Thiamine phosphate in the cytosol_0. Thiamin diphosphate phosphohydrolase (EC 3.6.1, 3.6.1.-, 3.6.1.15), encoded by CLO1313_RS10355_CDS_1.
- 3 Methyl 2 oxobutanoate + H2O + 5 10 Methylenetetrahydrofolate → 2 Dehydropantoate + Tetrahydrofolate in the cytosol_0. 5 10 Methylenetetrahydrofolate 3 methyl 2 oxobutanoate hydroxymethyltransferase (EC 2.1.2.11), encoded by CLO1313_RS06675_CDS_1.
- apo ACP + CoA → ACP + 2 H plus + Adenosine 3 5 bisphosphate in the cytosol_0. CoA apo acyl carrier protein pantetheinephosphotransferase (EC 2.7.8.7), encoded by CLO1313_RS07510_CDS_1.
- Chorismate + L Glutamine → ADC + L Glutamate in the cytosol_0. chorismate L glutamine aminotransferase (EC 2.6.1.85), encoded by CLO1313_RS06815_CDS_1 or CLO1313_RS06820_CDS_1 or CLO1313_RS10310_CDS_1.
- ADC → ABEE + H plus + Pyruvate in the cytosol_0. 4 amino 4 deoxychorismate pyruvate lyase (EC 4.1.3.38), encoded by Unknown.
- ABEE + 2 Amino 4 hydroxy 6 hydroxymethyl 7 8 dihydropteridinediphosphate → Dihydropteroate + H plus + PPi in the cytosol_0. 2 amino 4 hydroxy 6 hydroxymethyl 7 8 dihydropteridine diphosphate 4 aminobenzoate 2 amino 4 hydroxydihydropteridine 6 methenyltransferase (EC 2.5.1.15), encoded by CLO1313_RS00870_CDS_1.
- ATP + Dihydropteroate + L Glutamate → ADP + Dihydrofolate + H plus + Phosphate in the cytosol_0. 7 8 dihydropteroate L glutamate ligase ADP forming (EC 6.3.2.12, 6.3.2.17), encoded by CLO1313_RS04435_CDS_1.
- 2 Oxoglutarate + 4 Phosphonooxy threonine ⇌ L Glutamate + 2 Oxo 3 hydroxy 4 phosphobutanoate in the cytosol_0. O Phospho 4 hydroxy L threonine 2 oxoglutarate aminotransferase (EC 2.6.1.52), encoded by CLO1313_RS09770_CDS_1.
- Dihydroneopterin → 6 hydroxymethyl dihydropterin + Glycolaldehyde in the cytosol_0. 2 amino 4 hydroxy 6 D erythro 1 2 3 trihydroxypropyl 7 8 dihydropteridine glycolaldehyde lyase (EC 4.1.2.25), encoded by CLO1313_RS00875_CDS_1.
- Glycerone phosphate + Iminoaspartate → 2 H2O + Phosphate + Quinolinate in the cytosol_0. glycerone phosphate iminosuccinate alkyltransferase cyclizing (EC 2.5.1.72), encoded by CLO1313_RS15340_CDS_1.
- H2O + 4 Phosphonooxy threonine → 4 Hydroxy L threonine + Phosphate in the cytosol_0. O Phospho 4 hydroxy L threonine phospho lyase adding water (EC 4.2.3, 4.2.3.1), encoded by CLO1313_RS04450_CDS_1.
- 4 cytidine5 diphospho 2 C methyl D erythritol + ATP → 2 phospho 4 cytidine5 diphospho 2 C methyl D erythritol + ADP + H plus in the cytosol_0. ATP 4 Cytidine 5 diphospho 2 C methyl D erythritol 2 phosphotransferase (EC 2.7.1.148), encoded by CLO1313_RS00180_CDS_1.
- 2 S Adenosyl L methionine + CoproporphyrinogenIII → 2 CO2 + 2 5 Deoxyadenosine + 2 L Methionine + ProtoporphyrinogenIX in the cytosol_0. coproporphyrinogen III S adenosyl L methionine oxidoreductasedecarboxylating (EC 1.3.98.3, 1.3.99.22), encoded by CLO1313_RS04760_CDS_1 or CLO1313_RS04670_CDS_1 or CLO1313_RS00715_CDS_1 or CLO1313_RS00720_CDS_1 or CLO1313_RS00725_CDS_1 or CLO1313_RS00740_CDS_1 or CLO1313_RS00790_CDS_1 or CLO1313_RS03205_CDS_1 or CLO1313_RS03390_CDS_1 or CLO1313_RS03805_CDS_1 or CLO1313_RS04845_CDS_1 or CLO1313_RS05555_CDS_1 or CLO1313_RS05685_CDS_1 or CLO1313_RS06535_CDS_1 or CLO1313_RS06655_CDS_1 or CLO1313_RS08610_CDS_1 or CLO1313_RS09175_CDS_1 or CLO1313_RS10105_CDS_1 or CLO1313_RS10520_CDS_1 or CLO1313_RS11845_CDS_1 or CLO1313_RS12830_CDS_1.
- D Ribulose5 phosphate → 3 4 dihydroxy 2 butanone4 phosphate + Formate + H plus in the cytosol_0. D ribulose 5 phosphate formate lyase L 3 4 dihydroxybutan 2 one 4 phosphate forming (EC 4.1.99.12), encoded by CLO1313_RS10775_CDS_1.
- D Erythrose4 phosphate + H2O + NAD → 4 Phosphoerythronate + 2 H plus + NADH in the cytosol_0. D erythrose 4 phosphate NAD plus oxidoreductase (EC 1.2.1.72), encoded by Unknown.
- 4 Phosphoerythronate + NAD → H plus + NADH + 2 Oxo 3 hydroxy 4 phosphobutanoate in the cytosol_0. 4 phospho D erythronate NAD plus 2 oxidoreductase (EC 1.1.1.290), encoded by Unknown.
- GTP + H2O → 7 8 Dihydroneopterin 3 triphosphate + Formate + H plus in the cytosol_0. GTP 7 8 8 9 dihydrolase (EC 3.5.4.16), encoded by CLO1313_RS14615_CDS_1.
- ATP + Nicotinamide ribonucleotide → NAD + PPi in the cytosol_0. ATP nicotinamide nucleotide adenylyltransferase (EC 2.7.7.1, 2.7.7.18), encoded by CLO1313_RS05180_CDS_1.
- H2O + Nicotinamide ribonucleotide → Phosphate + N Ribosylnicotinamide in the cytosol_0. Nicotinamide ribonucleotide phosphohydrolase (EC 3.1.3.-, 3.1.3.5), encoded by CLO1313_RS15375_CDS_1.
- ATP + N Ribosylnicotinamide → ADP + H plus + Nicotinamide ribonucleotide in the cytosol_0. ATP N ribosylnicotinamide 5 phosphotransferase (EC 2.7.1.22), encoded by CLO1313_RS01855_CDS_1.

Subsystem: Cofactor and Prosthetic Group Biosynthesis